Model Exported from COBRA Toolbox (emilpaulitz/PCM): MetaCyc:glycolysis I (from glucose 6-phosphate)
Organism: an organism or community that the file does not name
10 reactions and 27 genes.

1. 2-phospho-D-glycerate hydro-lyase (phosphoenolpyruvate-forming), EC 4.2.1.11
   2-Phosphoglycerate <=> H2O, water + Phosphoenolpyruvate  (chloroplast)
   Genes: LOC102602244 or lcl_NW_006238987.1_prot_XP_006345074.1_8775

2. D-Fructose-1,6-bisphosphate 1-phosphohydrolase, EC 3.1.3.11
   H2O, water + Fructose 1,6-bisphosphate => Orthophosphate + 2 H+, proton + D-Fructose 6-phosphate  (chloroplast)
   Genes: LOC102577434 or LOC102590778 or lcl_NW_006239032.1_prot_XP_006349477.1_14246 or lcl_NW_006239346.1_prot_NP_001274840.1_31301

3. ATP:D-fructose-6-phosphate 1-phosphotransferase, EC 2.7.1.11
   Adenosine 5-triphosphate + H+, proton + D-Fructose 6-phosphate => Adenosine 5-diphosphate + Fructose 1,6-bisphosphate  (chloroplast)
   Genes: LOC102586088 or lcl_NW_006239010.1_prot_XP_006346747.1_10892

4. ATP:3-phospho-D-glycerate 1-phosphotransferase, EC 2.7.2.3
   Adenosine 5-triphosphate + 3-Phosphoglycerate <=> Adenosine 5-diphosphate + 3-Phospho-D-glyceroyl phosphate  (chloroplast)
   Genes: LOC102605730 or lcl_NW_006239000.1_prot_NP_001275227.1_9945 or lcl_NW_006239000.1_prot_NP_001275451.1_9946

5. Pyr kinase, EC 2.7.1.40
   Adenosine 5-diphosphate + Phosphoenolpyruvate + H+, proton => Adenosine 5-triphosphate + Pyruvate  (chloroplast)
   Genes: (At1g32440 and lcl_NW_006239308.1_prot_XP_006362155.1_30147) or (lcl_NW_006239308.1_prot_XP_006362155.1_30147 and lcl_NW_006239577.1_prot_XP_006366641.1_35786)

6. ATP:pyruvate,water phosphotransferase, EC 2.7.9.2
   H2O, water + Adenosine 5-triphosphate + Pyruvate => Orthophosphate + Adenosine 5-monophosphate + Phosphoenolpyruvate + 2 H+, proton  (chloroplast)
   Genes: GRMZM2G412611_T01.CDS
   Note: Evidence and GPR from Uniprot or BRENDA

7. D-glyceraldehyde-3-phosphate:NAD+ oxidoreductase (phosphorylating), EC 1.2.1.12, 1.2.1.59
   NAD+ + Orthophosphate + Glyceraldehyde 3-phosphate <=> NADH + H+, proton + 3-Phospho-D-glyceroyl phosphate  (chloroplast)
   Genes: LOC102589564

8. D-fructose-1,6-bisphosphate D-glyceraldehyde-3-phosphate-lyase (glycerone-phosphate-forming), EC 4.1.2.13
   Fructose 1,6-bisphosphate <=> 4 H+, proton + Dihydroxyacetone phosphate + Glyceraldehyde 3-phosphate  (chloroplast)
   Genes: LOC102577738 or LOC102606020 or lcl_NW_006238946.1_prot_XP_006340703.1_3433 or lcl_NW_006238978.1_prot_NP_001274808.1_7678 or lcl_NW_006239251.1_prot_XP_015170415.1_28232 or lcl_NW_006239302.1_prot_NP_001274972.1_29933

9. D-glyceraldehyde-3-phosphate aldose-ketose-isomerase, EC 5.3.1.1
   Glyceraldehyde 3-phosphate <=> Dihydroxyacetone phosphate  (chloroplast)
   Genes: LOC102583463 or LOC102601486 or lcl_NW_006239669.1_prot_XP_006367334.1_36688

10. alpha-D-Glucose 6-phosphate ketol-isomerase, EC 5.3.1.9
   alpha-D-Glucose 6-phosphate <=> D-Fructose 6-phosphate  (chloroplast)
   Genes: LOC102585856 or lcl_NW_006238928.1_prot_XP_006338083.1_198